699037.5.PATRIC.KEGGprot.bhi (csbl/cdifficile_diet_interactions): D-Arginine and D-ornithine metabolism
Organism: an organism or community that the file does not name
4 reactions and 4 genes.
The model file names no subsystems; reactions are grouped by the subsystem or pathway that their identifiers have in BiGG, VMH, KEGG or MetaCyc, so a group may be only a fragment of its pathway.
Gene identifiers with a prefix, such as cdf:CD630_04480, appear to be sequence matches in KEGG and can belong to other species.

1. Ornithine Racemase, EC 5.1.1.10, 5.1.1.12, 5.1.1.9
   Ornithine <=> D-Ornithine  (cytosol)
   Genes: cdf:CD630_04480

2. D-Ornithine 4,5-aminomutase, EC 5.4.3.5
   D-Ornithine <=> 2,4-Diaminopentanoate  (cytosol)
   Genes: cdf:CD630_04450 or cdc:CD196_0403

3. D-Threo-2,4-Diaminopentanoate:Nadp+ Oxidoreductase(Deaminating), EC 1.4.1.12
   H2O + NADP + 2,4-Diaminopentanoate <=> 2-Amino-4-oxopentanoate + NADPH + NH3 + H+  (cytosol)
   Genes: cdf:CD630_04420

4. D-threo-2,4-diaminopentanoate:NAD+ oxidoreductase (deaminating), EC 1.4.1.12
   H2O + NAD + 2,4-Diaminopentanoate <=> NADH + NH3 + H+ + 2-Amino-4-oxopentanoate  (cytosol)
   Genes: cdf:CD630_04420

Genes: cdf:CD630_04450, cdc:CD196_0403, cdf:CD630_04420, cdf:CD630_04480